Valine, leucine and isoleucine biosynthesis in Ralstonia pseudosolanacearum GMI1000
Subsystem of KBase model GCF_000009125.1, a genome-scale metabolic model of Ralstonia pseudosolanacearum GMI1000. It holds 9 reactions and 9 genes.
The model file names no subsystems; reactions are grouped by the subsystem or pathway that their identifiers have in BiGG, VMH, KEGG or MetaCyc, so a group may be only a fragment of its pathway.

1. (S)-2-Aceto-2-hydroxybutanoate:NADP+ oxidoreductase (isomerizing) (rxn03436_c0), EC 1.1.1.86, 5.4.99.3
   2-Aceto-2-hydroxybutanoate ⇌ (R)-3-Hydroxy-3-methyl-2-oxopentanoate  (cytosol)
   Genes: RS_RS10410
   KEGG R05069

2. (R)-2,3-Dihydroxy-3-methylpentanoate:NADP+ oxidoreductase (isomerizing) (rxn03435_c0), EC 1.1.1.86
   NADP + 2,3-Dihydroxy-3-methylvalerate ⇌ NADPH + H+ + (R)-3-Hydroxy-3-methyl-2-oxopentanoate  (cytosol)
   Genes: RS_RS10410
   KEGG R05068

3. L-Valine:pyruvate aminotransferase (rxn00904_c0), EC 2.6.1.66
   Pyruvate + L-Valine ⇌ L-Alanine + 3-Methyl-2-oxobutanoate  (cytosol)
   Genes: RS_RS03575
   KEGG R01215

4. acetyl-CoA:3-methyl-2-oxobutanoate C-acetyltransferase (thioester-hydrolysing, carboxymethyl-forming) (rxn00902_c0), EC 2.3.3.13, 4.1.3.12
   H2O + Acetyl-CoA + 3-Methyl-2-oxobutanoate → CoA + H+ + 2-Isopropylmalate  (cytosol)
   Genes: RS_RS10395 and RS_RS18695
   KEGG R01213

5. 2-Isopropylmalate hydro-lyase (rxn02789_c0), EC 4.2.1.33
   2-Isopropylmalate ⇌ H2O + 2-Isopropylmaleate  (cytosol)
   Genes: RS_RS09995 or RS_RS10000 or (RS_RS09995 and RS_RS10000)
   KEGG R03968

6. 3-Isopropylmalate hydro-lyase (rxn02811_c0), EC 4.2.1.33
   3-Isopropylmalate ⇌ H2O + 2-Isopropylmaleate  (cytosol)
   Genes: RS_RS09995 or RS_RS10000 or (RS_RS09995 and RS_RS10000)
   KEGG R04001

7. 3-Isopropylmalate:NAD+ oxidoreductase (rxn03062_c0), EC 1.1.1.85
   NAD + 3-Isopropylmalate ⇌ NADH + H+ + 2-isopropyl-3-oxosuccinate  (cytosol)
   Genes: RS_RS09990 and RS_RS18730
   KEGG R04426

8. (R)-2,3-Dihydroxy-3-methylpentanoate hydro-lyase (rxn03437_c0), EC 4.2.1.9
   2,3-Dihydroxy-3-methylvalerate → H2O + 3MOP  (cytosol)
   Genes: RS_RS12105
   KEGG R05070

9. (R)-2,3-Dihydroxy-3-methylbutanoate:NADP+ oxidoreductase (isomerizing) (rxn03068_c0), EC 1.1.1.86
   NADP + 2,3-Dihydroxy-isovalerate ⇌ NADPH + H+ + 2-Oxo-3-hydroxyisovalerate  (cytosol)
   Genes: RS_RS10410
   KEGG R04440

Genes: RS_RS10395, RS_RS18695, RS_RS10410, RS_RS03575, RS_RS09995, RS_RS10000, RS_RS09990, RS_RS18730, RS_RS12105